Membrane Lipid Metabolism in an organism or community that the file does not name
Subsystem of ModelinRefCondition_adn (SystemsBioinformatics/cbmpy), a genome-scale metabolic model of an organism or community that the file does not name. It holds 3 reactions.
The model file names no subsystems; reactions are grouped by the subsystem or pathway that their identifiers have in BiGG, VMH, KEGG or MetaCyc, so a group may be only a fragment of its pathway.

- H+ + Malonyl-[acyl-carrier protein] + Acetyl-ACP → CO2 + Acetoacetyl-ACP + acyl carrier protein in the cytosol. beta-ketoacyl-ACP synthase (EC 2.3.1.-, 2.3.1.179, 2.3.1.180), no gene assigned.
- acyl carrier protein + Malonyl-CoA ⇌ Malonyl-[acyl-carrier protein] + Coenzyme A in the cytosol. Malonyl-CoA-ACP transacylase (EC 2.3.1.-, 2.3.1.0, 2.3.1.39), no gene assigned.
- H+ + Malonyl-[acyl-carrier protein] + Acetyl-CoA → CO2 + Acetoacetyl-ACP + Coenzyme A in the cytosol. beta-ketoacyl-ACP synthase (2) (EC 2.3.1.180), no gene assigned.